Nucleotide metabolism in Homo sapiens
Subsystem of NCI_H226 (SysBioChalmers/EnzymeConstrained_humanModels), a genome-scale metabolic model of Homo sapiens. It holds 111 reactions and 132 genes.

- dUDP + H2O → dUMP + H+ + Pi in the cytosol. HMR_3965 (EC 3.6.1.23), encoded by DUT.
- ADP + dUDP ⇌ ATP + dUMP in the cytosol. HMR_3968 (EC 2.7.4.9), encoded by DTYMK.
- ATP + H2O → AMP + H+ + PPi in the mitochondria. Nucleoside-Triphosphate Diphosphatase (EC 3.6.1.19), encoded by ITPA.
- CDP + GDP ⇌ CMP + GTP in the cytosol. HMR_3967 (EC 2.7.4.14), encoded by CMPK1.
- ADP + CDP ⇌ ATP + CMP in the cytosol. HMR_4024 (EC 2.7.4.14, 2.7.4.25), encoded by CMPK1. PMID 10462544, 11912132, 132087, 7581800, 8867780.
- ADP + CDP ⇌ ATP + CMP in the mitochondria. HMR_4026 (EC 2.7.4.14), encoded by CMPK2. PMID 10462544, 11912132, 132087, 7581800, 8867780.
- ATP + thymidine → ADP + dTMP + H+ in the cytosol. HMR_4054 (EC 2.7.1.21), encoded by TK1. PMID 1063125, 14519855, 3457791.
- adenosine + ATP → ADP + AMP + H+ in the mitochondria. HMR_4083, encoded by ADK or DCK.
- GTP + H2O → GDP + H+ + Pi in the extracellular. HMR_4136 (EC 3.6.5.1, 3.6.5.2, 3.6.5.3, 3.6.5.4, 3.6.5.5, 3.6.5.6), encoded by ENTPD2 or DNM2 or DNM1L or EEF1A2 or DNM1 or EFL1 or EEF1A1 or GFM2 or EEF2 or GFM1 or CANT1 or TUFM or ENTPD5 or ENTPD4 or ENTPD6. PMID 15652174, 16752921, 17095758.
- ATP + cytidine → ADP + CMP + H+ in the cytosol. HMR_4180 (EC 2.7.1.48), encoded by UCK1 or UCK2 or UCKL1. PMID 132087, 64250.
- ATP + H+ + sulfate → adenylyl sulfate + PPi in the cytosol. HMR_4185 (EC 2.7.7.4), encoded by PAPSS1 or PAPSS2. PMID 10679223.
- adenylyl sulfate + ATP → ADP + H+ + PAPS in the cytosol. HMR_4186 (EC 2.7.1.25), encoded by PAPSS1 or PAPSS2. PMID 10679223, 11931637.
- H2O + IDP → H+ + IMP + Pi in the extracellular. HMR_4342 (EC 3.6.1.5, 3.6.1.6), encoded by ENTPD2 or CANT1 or ENTPD5 or ENTPD4 or ENTPD6. PMID 15652174, 16752921, 17095758.
- ATP + thymidine → ADP + dTMP + H+ in the mitochondria. HMR_4483 (EC 2.7.1.21), encoded by TK2. PMID 1063125, 14519855, 3457791.
- dCDP + H2O → dCMP + H+ + Pi in the cytosol. HMR_4516 (EC 3.6.1.12), encoded by DCTPP1. PMID 6121703.
- dCMP + H2O → dUMP + NH3 in the cytosol. HMR_4507 (EC 3.5.4.12), encoded by DCTD. PMID 8448179.
- dCDP + dGDP ⇌ dCMP + dGTP in the cytosol. HMR_8450 (EC 2.7.4.14), encoded by CMPK1.
- 2 dCDP ⇌ dCMP + dCTP in the cytosol. HMR_8452 (EC 2.7.4.14), encoded by CMPK1.
- dADP + dCDP ⇌ dATP + dCMP in the cytosol. HMR_8454 (EC 2.7.4.14), encoded by CMPK1.
- 0.3 dATP + 0.2 dCTP + 0.2 dGTP + 0.3 dTTP → DNA + PPi in the cytosol. HMR_7160 (EC 2.7.7.7), encoded by (POLE4 and POLE3) or (POLD1 and POLD3 and POLD2 and POLD4) or (POLA2 and POLA1) or (POLA2 and POLD1 and POLD3 and POLE2 and POLA1 and POLD2 and POLE4 and POLE3 and POLD4 and POLE) or REV3L or POLQ or POLB or POLI or RFC5 or TENT4A or POLK or POLM or MYBBP1A or POLG or POLL or POLH or POLG2.
- DNA + H2O → 0.3 dAMP + 0.2 dCMP + 0.2 dGMP + 0.3 dTMP + H+ in the cytosol. HMR_7163 (EC 3.1.11.2), encoded by (RAD1 and RAD9A) or ENSG00000164053 or TREX2 or TREX1.
- 2 dADP ⇌ dAMP + dATP in the cytosol. HMR_7802 (EC 2.7.4.3), encoded by AK5.
- dADP + UDP ⇌ dATP + UMP in the cytosol. HMR_7869 (EC 2.7.4.14), encoded by CMPK1.
- CDP + dADP ⇌ CMP + dATP in the cytosol. HMR_8469 (EC 2.7.4.14), encoded by CMPK1.
- CDP + UDP ⇌ CTP + UMP in the cytosol. HMR_7863 (EC 2.7.4.14), encoded by CMPK1.
- 0.18 ATP + 0.3 CTP + 0.34 GTP + 0.18 UTP → PPi + RNA in the cytosol. HMR_7161 (EC 2.7.7.6, 2.7.7.19, 2.7.7.52), encoded by (POLR3G or POLR3GL) and (PAPOLA or PAPOLG or TENT2) and (TUT7 or TUT4 or TUT1) and POLR2J and POLR3B and POLR2B and POLR3E and POLR1H and POLR1A and POLR2E and POLRMT and POLR2F and POLR3H and POLR2C and POLR2I and MTPAP and POLR1B and POLR3F and POLR1E and POLR2D and POLR2K and POLR3A and POLR3K and POLR2H and POLR2G and POLR3D and POLR1C and POLR2L and ENSG00000181222 and POLR3C and ENSG00000186184.
- H2O + RNA → 0.18 AMP + 0.3 CMP + 0.34 GMP + H+ + 0.18 UMP in the cytosol. HMR_7164 (EC 3.1.11.2), encoded by (RAD1 and RAD9A) or ENSG00000164053 or TREX2 or TREX1.
- 2 UDP ⇌ UMP + UTP in the cytosol. HMR_7865 (EC 2.7.4.14), encoded by CMPK1.
- GDP + UDP ⇌ GTP + UMP in the cytosol. HMR_7867 (EC 2.7.4.14), encoded by CMPK1.
- dCDP + UDP ⇌ dCTP + UMP in the cytosol. HMR_7871 (EC 2.7.4.14), encoded by CMPK1.
- CDP + dCDP ⇌ CMP + dCTP in the cytosol. HMR_8471 (EC 2.7.4.14), encoded by CMPK1.
- dGDP + UDP ⇌ dGTP + UMP in the cytosol. HMR_7873 (EC 2.7.4.14), encoded by CMPK1.
- CDP + dGDP ⇌ CMP + dGTP in the cytosol. HMR_8448 (EC 2.7.4.14), encoded by CMPK1.
- dCDP + UDP ⇌ dCMP + UTP in the cytosol. HMR_8456 (EC 2.7.4.14), encoded by CMPK1.
- dCDP + GDP ⇌ dCMP + GTP in the cytosol. HMR_8461 (EC 2.7.4.3), encoded by AK5.
- CDP + dCDP ⇌ CTP + dCMP in the cytosol. HMR_8463 (EC 2.7.4.14), encoded by CMPK1.
- 2 CDP ⇌ CMP + CTP in the cytosol. HMR_8465 (EC 2.7.4.14), encoded by CMPK1.
- CDP + UDP ⇌ CMP + UTP in the cytosol. HMR_8467 (EC 2.7.4.14), encoded by CMPK1.
- ATP + deoxyguanosine → ADP + dGMP + H+ in the mitochondria. HMR_4601 (EC 2.7.1.113), encoded by DGUOK. PMID 15748706.
- ATP + deoxyadenosine → ADP + dAMP + H+ in the cytosol. HMR_4633 (EC 2.7.1.76), encoded by ADA. PMID 11812127, 202960.
- 2-deoxy-D-ribose-1-phosphate + uracil ⇌ deoxyuridine + Pi in the cytosol. HMR_4680 (EC 2.4.2.3), encoded by UPP1. PMID 14038100, 14156740, 6198074, 7838140.
- ATP + deoxyuridine → ADP + dUMP + H+ in the cytosol. HMR_4641 (EC 2.7.1.21), encoded by TK1. PMID 1063125, 16630572, 3457791.
- 10-formyl-THF + GAR → H+ + N-formyl-GAR + THF in the cytosol. HMR_4806 (EC 2.1.2.2), encoded by GART. PMID 11381136, 4084560, 9265631.
- 0.18 ADP + 0.3 CDP + 0.34 GDP + 0.18 UDP → Pi + RNA in the cytosol. HMR_7162 (EC 2.7.7.8), encoded by (POLR3G or POLR3GL) and (PAPOLA or PAPOLG or TENT2) and (TUT7 or TUT4 or TUT1) and POLR2J and POLR3B and POLR2B and POLR3E and POLR1H and POLR1A and POLR2E and POLRMT and POLR2F and POLR3H and POLR2C and POLR2I and MTPAP and POLR1B and POLR3F and POLR1E and POLR2D and POLR2K and POLR3A and POLR3K and POLR2H and POLR2G and POLR3D and POLR1C and POLR2L and ENSG00000181222 and POLR3C and ENSG00000186184.
- AMP + H2O → adenosine + Pi in the lysosome. HMR_7713 (EC 3.1.3.5), encoded by NT5C2 or NT5C3A or NT5C or NT5E or NT5C3B or NT5M.
- H2O + UMP → Pi + uridine in the lysosome. HMR_7716 (EC 3.1.3.5), encoded by NT5C2 or NT5C3A or NT5C or NT5E or NT5C3B or NT5M.
- CMP + H2O → cytidine + Pi in the lysosome. HMR_7721 (EC 3.1.3.5), encoded by NT5C2 or NT5C3A or NT5C or NT5E or NT5C3B or NT5M.
- dTMP + H2O → Pi + thymidine in the lysosome. HMR_7725 (EC 3.1.3.-), encoded by NT5C2 or NT5C3A or NT5C or NT5E or NT5C3B or NT5M.
- GMP + H2O → guanosine + Pi in the lysosome. HMR_7728 (EC 3.1.3.5), encoded by NT5C2 or NT5C3A or NT5C or NT5E or NT5C3B or NT5M.
- ADP + GDP ⇌ AMP + GTP in the cytosol. HMR_7800 (EC 2.7.4.3), encoded by AK5.
- ADP + GDP ⇌ AMP + GTP in the mitochondria. HMR_7801 (EC 2.7.4.10), encoded by AK3.
- 2 UDP ⇌ UMP + UTP in the nucleus. HMR_7866 (EC 2.7.4.14), encoded by CMPK1.
- CDP + UDP ⇌ CTP + UMP in the nucleus. HMR_7864 (EC 2.7.4.14), encoded by CMPK1.
- ADP + CTP ⇌ ATP + CDP in the nucleus. HMR_7885 (EC 2.7.4.6), encoded by NME1-NME2 or NME1 or NME2.
- CDP + dGDP ⇌ CMP + dGTP in the nucleus. HMR_8449 (EC 2.7.4.14), encoded by CMPK1.
- dGDP + UDP ⇌ dGTP + UMP in the nucleus. HMR_7874 (EC 2.7.4.14), encoded by CMPK1.
- ADP + dGTP ⇌ ATP + dGDP in the nucleus. HMR_7888 (EC 2.7.4.6), encoded by NME1-NME2 or NME1 or NME2.
- dCDP + dGDP ⇌ dCMP + dGTP in the nucleus. HMR_8451 (EC 2.7.4.14), encoded by CMPK1.
- 2 dCDP ⇌ dCMP + dCTP in the nucleus. HMR_8453 (EC 2.7.4.14), encoded by CMPK1.
- dADP + dCDP ⇌ dATP + dCMP in the nucleus. HMR_8455 (EC 2.7.4.14), encoded by CMPK1.
- dADP + UDP ⇌ dATP + UMP in the nucleus. HMR_7870 (EC 2.7.4.14), encoded by CMPK1.
- ADP + dATP ⇌ ATP + dADP in the nucleus. HMR_7892 (EC 2.7.4.6), encoded by NME1-NME2 or NME1 or NME2.
- CDP + dADP ⇌ CMP + dATP in the nucleus. HMR_8470 (EC 2.7.4.14), encoded by CMPK1.
- GDP + UDP ⇌ GTP + UMP in the nucleus. HMR_7868 (EC 2.7.4.14), encoded by CMPK1.
- dCDP + UDP ⇌ dCTP + UMP in the nucleus. HMR_7872 (EC 2.7.4.14), encoded by CMPK1.
- ADP + dCTP ⇌ ATP + dCDP in the nucleus. HMR_7891 (EC 2.7.4.6), encoded by NME1-NME2 or NME1 or NME2.
- dCDP + UDP ⇌ dCMP + UTP in the nucleus. HMR_8457 (EC 2.7.4.14), encoded by CMPK1.
- ADP + dCDP ⇌ ATP + dCMP in the nucleus. HMR_8459 (EC 2.7.4.14), encoded by CMPK1.
- CDP + dCDP ⇌ CTP + dCMP in the nucleus. HMR_8460 (EC 2.7.4.14), encoded by CMPK1.
- 2 CDP ⇌ CMP + CTP in the nucleus. HMR_8466 (EC 2.7.4.14), encoded by CMPK1.
- dCDP + GDP ⇌ dCMP + GTP in the nucleus. HMR_8462 (EC 2.7.4.14), encoded by CMPK1.
- ADP + dCMP + H+ ⇌ ATP + deoxycytidine in the nucleus. HMR_8478 (EC 2.7.1.74), encoded by DCK.
- dCMP + H+ + UDP ⇌ deoxycytidine + UTP in the nucleus. HMR_8479 (EC 2.7.1.74), encoded by DCK.
- ADP + UTP ⇌ ATP + UDP in the nucleus. HMR_7884 (EC 2.7.4.6), encoded by NME1-NME2 or NME1 or NME2.
- CDP + UDP ⇌ CMP + UTP in the nucleus. HMR_8468 (EC 2.7.4.14), encoded by CMPK1.
- CDP + dCDP ⇌ CMP + dCTP in the nucleus. HMR_8472 (EC 2.7.4.14), encoded by CMPK1.
- ADP + UDP ⇌ ATP + UMP in the nucleus. HMR_7876 (EC 2.7.4.14), encoded by CMPK1.
- ADP + CDP ⇌ ATP + CMP in the nucleus. HMR_8458 (EC 2.7.4.14), encoded by CMPK1.
- CDP + GDP ⇌ CMP + GTP in the nucleus. HMR_8464 (EC 2.7.4.14), encoded by CMPK1.
- ADP + UDP ⇌ ATP + UMP in the mitochondria. HMR_7875 (EC 2.7.4.14), encoded by CMPK2.
- H2O + UMP → Pi + uridine in the mitochondria. HMR_7717, encoded by NT5C2 or NT5C3A or NT5C or NT5E or NT5C3B or NT5M.
- ADP + dITP ⇌ ATP + dIDP in the cytosol. HMR_7878 (EC 2.7.4.6), encoded by NME1-NME2 or NME3 or NME4 or NME7 or NME6 or NME1 or NME2.
- dITP + H2O → dIMP + H+ + PPi in the cytosol. HMR_7879 (EC 3.6.1.19), encoded by ITPA.
- dIMP + H2O → deoxyinosine + Pi in the cytosol. HMR_7880 (EC 3.1.3.-), encoded by NT5C.
- ADP + dITP ⇌ ATP + dIDP in the nucleus. HMR_7881 (EC 2.7.4.6), encoded by NME1-NME2 or NME1 or NME2.
- ADP + GTP ⇌ ATP + GDP in the nucleus. HMR_7882 (EC 2.7.4.6), encoded by NME1-NME2 or NME1 or NME2.
- ADP + UTP ⇌ ATP + UDP in the mitochondria. HMR_7883 (EC 2.7.4.6), encoded by NME1-NME2 or NME3 or NME4 or NME7 or NME6 or NME1 or NME2.
- ADP + dTTP ⇌ ATP + dTDP in the mitochondria. HMR_7886 (EC 2.7.4.6), encoded by NME1-NME2 or NME3 or NME4 or NME7 or NME6 or NME1 or NME2.
- ADP + dTTP ⇌ ATP + dTDP in the nucleus. HMR_7887 (EC 2.7.4.6), encoded by NME1-NME2 or NME1 or NME2.
- ADP + dUTP ⇌ ATP + dUDP in the nucleus. HMR_7889 (EC 2.7.4.6), encoded by NME1-NME2 or NME1 or NME2.
- ADP + dCTP ⇌ ATP + dCDP in the mitochondria. HMR_7890 (EC 2.7.4.6), encoded by NME1-NME2 or NME3 or NME4 or NME7 or NME6 or NME1 or NME2.
- ADP + ITP ⇌ ATP + IDP in the nucleus. HMR_7893 (EC 2.7.4.6), encoded by NME1-NME2 or NME1 or NME2.
- cGMP + H2O → GMP + H+ in the nucleus. HMR_8083 (EC 3.1.4.35), encoded by PDE4A or PDE8A or ENSG00000112541 or PDE6B or IL18BP or PDE5A or PDE1C or PDE6D or PDE9A or PDE2A or PDE7A.
- cGMP + H2O → GMP + H+ in the Golgi apparatus. HMR_8085 (EC 3.1.4.17), encoded by PDE4A or PDE8A or ENSG00000112541 or PDE6B or IL18BP or PDE5A or PDE1C or PDE6D or PDE9A or PDE2A or PDE7A.
- cAMP + H2O → AMP + H+ in the Golgi apparatus. HMR_8087 (EC 3.1.4.17), encoded by PDE4A or PDE8A or ENSG00000112541 or PDE6B or IL18BP or PDE5A or PDE1C or PDE6D or PDE9A or PDE2A or PDE7A.
- ADP-glucose + H2O → AMP + glucose-1-phosphate + 2 H+ in the cytosol. HMR_8443 (EC 3.6.1.13), encoded by NUDT5 or ADPRM or NUDT9.
- ADP-mannose + H2O → AMP + 2 H+ + mannose-1-phosphate in the cytosol. HMR_8444 (EC 3.6.1.13), encoded by NUDT5 or ADPRM or NUDT9.
- ATP + cytidine → ADP + CMP + H+ in the mitochondria. HMR_8445, encoded by UCK1 or UCK2 or UCKL1.
- deoxyadenosine + H2O → deoxyinosine + NH3 in the extracellular. HMR_8473 (EC 3.5.4.4), encoded by ADA.
- ATP + 2 H2O → AMP + 2 H+ + 2 Pi in the extracellular. HMR_8474 (EC 3.6.1.5, 3.6.1.6, 3.6.1.42), encoded by ENTPD2 or CANT1 or ENTPD5 or ENTPD4 or ENTPD6.
- ADP + dCMP + H+ ⇌ ATP + deoxycytidine in the mitochondria. HMR_8477, encoded by DCK.
- H+ + NADPH + oxidized thioredoxin → NADP+ + thioredoxin in the mitochondria. HMR_8482 (EC 1.8.1.9), encoded by TXNRD2 or TXNRD3 or TXNRD1.
- dUTP + H2O → dUMP + H+ + PPi in the nucleus. HMR_8483 (EC 3.6.1.23), encoded by DUT.
- H2O + UDP → H+ + Pi + UMP in the Golgi apparatus. HMR_8485 (EC 3.6.1.6), encoded by CANT1 or ENTPD4 or ENTPD6.
- adenosine + Pi ⇌ adenine + ribose-1-phosphate in the cytosol. HMR_8486 (EC 2.4.2.1), encoded by PNP.
- H2O + UMP → Pi + uridine in the extracellular. HMR_8487 (EC 3.1.3.5), encoded by NT5C3A or NT5E.
- H2O + XTP → H+ + PPi + xanthosine-5-phosphate in the cytosol. HMR_8488 (EC 3.6.1.19), encoded by ITPA.
- H2O + ITP → H+ + IMP + PPi in the cytosol. HMR_8489 (EC 3.6.1.19), encoded by ITPA.
- ATP + dUMP → ADP + dUDP in the mitochondria. HMR_4640 (EC 2.7.4.4, 2.7.4.9), encoded by DTYMK. PMID 13363863.
- ATP + deoxyuridine → ADP + dUMP + H+ in the mitochondria. HMR_6625 (EC 2.7.1.21), encoded by TK2.
- dUMP + H2O → deoxyuridine + Pi in the mitochondria. HMR_6626 (EC 3.1.3.-), encoded by NT5C or NT5M.